gamma-linolenate biosynthesis II (animals) in an organism or community that the file does not name
Subsystem of MAG1 (Sahak212/metabolic_models), a genome-scale metabolic model of an organism or community that the file does not name. It holds 33 reactions and 3 genes.

1. Butanoate:CoA ligase (AMP-forming), EC 6.2.1.2, 6.2.1.3
   ATP + CoA + Butyrate => H+ + AMP + PPi + Butyryl-CoA  (cytosol)
   Genes: gnl_Prokka_MAG1_2_134126_135658 or gnl_Prokka_MAG1_2_452931_451399 or gnl_Prokka_MAG1_2_1581717_1583207

2. Palmitate:CoA ligase (AMP-forming), EC 6.2.1.2, 6.2.1.3
   ATP + CoA + Palmitate => H+ + AMP + PPi + Palmitoyl-CoA  (cytosol)
   Genes: gnl_Prokka_MAG1_2_134126_135658 or gnl_Prokka_MAG1_2_452931_451399 or gnl_Prokka_MAG1_2_1581717_1583207

3. FACOAL140(ISO), EC 6.2.1.2, 6.2.1.3
   ATP + CoA + fa1 => AMP + PPi + fa1coa  (cytosol)
   Genes: gnl_Prokka_MAG1_2_134126_135658 or gnl_Prokka_MAG1_2_452931_451399 or gnl_Prokka_MAG1_2_1581717_1583207

4. FACOAL150(anteiso), EC 6.2.1.2, 6.2.1.3
   ATP + CoA + fa4 => AMP + PPi + fa4coa  (cytosol)
   Genes: gnl_Prokka_MAG1_2_134126_135658 or gnl_Prokka_MAG1_2_452931_451399 or gnl_Prokka_MAG1_2_1581717_1583207

5. FACOAL150(ISO), EC 6.2.1.2, 6.2.1.3
   ATP + CoA + fa3 => AMP + PPi + fa3coa  (cytosol)
   Genes: gnl_Prokka_MAG1_2_134126_135658 or gnl_Prokka_MAG1_2_452931_451399 or gnl_Prokka_MAG1_2_1581717_1583207

6. FACOAL160(ISO), EC 6.2.1.2, 6.2.1.3
   ATP + CoA + fa6 => AMP + PPi + fa6coa  (cytosol)
   Genes: gnl_Prokka_MAG1_2_134126_135658 or gnl_Prokka_MAG1_2_452931_451399 or gnl_Prokka_MAG1_2_1581717_1583207

7. FACOAL170(anteiso), EC 6.2.1.2, 6.2.1.3
   ATP + CoA + fa12 => AMP + PPi + fa12coa  (cytosol)
   Genes: gnl_Prokka_MAG1_2_134126_135658 or gnl_Prokka_MAG1_2_452931_451399 or gnl_Prokka_MAG1_2_1581717_1583207

8. FACOAL170(ISO), EC 6.2.1.2, 6.2.1.3
   ATP + CoA + fa11 => AMP + PPi + fa11coa  (cytosol)
   Genes: gnl_Prokka_MAG1_2_134126_135658 or gnl_Prokka_MAG1_2_452931_451399 or gnl_Prokka_MAG1_2_1581717_1583207

9. acyl-coenzyme A ligase, EC 6.2.1.2, 6.2.1.3
   ATP + CoA + Myristic acid => H+ + AMP + PPi + Myristoyl-CoA  (cytosol)
   Genes: gnl_Prokka_MAG1_2_134126_135658 or gnl_Prokka_MAG1_2_452931_451399 or gnl_Prokka_MAG1_2_1581717_1583207

10. fatty-acid-CoA ligase (decanoate transport via vectoral Co-A coupling), EC 6.2.1.2, 6.2.1.3
   ATP [cytosol] + CoA [cytosol] + H+ [extracellular space] + Decanoate [extracellular space] => 2 H+ [cytosol] + AMP [cytosol] + PPi [cytosol] + Decanoyl-CoA [cytosol]
   Genes: gnl_Prokka_MAG1_2_134126_135658 or gnl_Prokka_MAG1_2_452931_451399 or gnl_Prokka_MAG1_2_1581717_1583207

11. fatty-acid-CoA ligase (dodecanoate transport via vectoral Co-A coupling), EC 6.2.1.2, 6.2.1.3
   ATP [cytosol] + CoA [cytosol] + H+ [extracellular space] + ddca [extracellular space] => 2 H+ [cytosol] + AMP [cytosol] + PPi [cytosol] + Lauroyl-CoA [cytosol]
   Genes: gnl_Prokka_MAG1_2_134126_135658 or gnl_Prokka_MAG1_2_452931_451399 or gnl_Prokka_MAG1_2_1581717_1583207

12. fatty-acid-CoA ligase (tetradecanoate transport via vectoral Co-A coupling), EC 6.2.1.2, 6.2.1.3
   ATP [cytosol] + CoA [cytosol] + H+ [extracellular space] + Myristic acid [extracellular space] => 2 H+ [cytosol] + AMP [cytosol] + PPi [cytosol] + Myristoyl-CoA [cytosol]
   Genes: gnl_Prokka_MAG1_2_134126_135658 or gnl_Prokka_MAG1_2_452931_451399 or gnl_Prokka_MAG1_2_1581717_1583207

13. fatty-acid-CoA ligase (tetradecenoate transport via vectoral Co-A coupling), EC 6.2.1.2, 6.2.1.3
   ATP [cytosol] + CoA [cytosol] + H+ [extracellular space] + tetradecenoate [extracellular space] => H+ [cytosol] + AMP [cytosol] + PPi [cytosol] + Tetradecenoyl-CoA [cytosol]
   Genes: gnl_Prokka_MAG1_2_134126_135658 or gnl_Prokka_MAG1_2_452931_451399 or gnl_Prokka_MAG1_2_1581717_1583207

14. fatty-acid-CoA ligase (hexadecanoate transport via vectoral Co-A coupling), EC 6.2.1.2, 6.2.1.3
   ATP [cytosol] + CoA [cytosol] + H+ [extracellular space] + Palmitate [extracellular space] => 2 H+ [cytosol] + AMP [cytosol] + PPi [cytosol] + Palmitoyl-CoA [cytosol]
   Genes: gnl_Prokka_MAG1_2_134126_135658 or gnl_Prokka_MAG1_2_452931_451399 or gnl_Prokka_MAG1_2_1581717_1583207

15. fatty-acid-CoA ligase (hexadecenoate transport via vectoral Co-A coupling), EC 6.2.1.2, 6.2.1.3
   ATP [cytosol] + CoA [cytosol] + H+ [extracellular space] + hexadecenoate [extracellular space] => H+ [cytosol] + AMP [cytosol] + PPi [cytosol] + Hexadecenoyl-CoA [cytosol]
   Genes: gnl_Prokka_MAG1_2_134126_135658 or gnl_Prokka_MAG1_2_452931_451399 or gnl_Prokka_MAG1_2_1581717_1583207

16. fatty-acid-CoA ligase (octadecanoate transport via vectoral Co-A coupling), EC 6.2.1.2, 6.2.1.3
   ATP [cytosol] + CoA [cytosol] + H+ [extracellular space] + ocdca [extracellular space] => 2 H+ [cytosol] + AMP [cytosol] + PPi [cytosol] + strcoa [cytosol]
   Genes: gnl_Prokka_MAG1_2_134126_135658 or gnl_Prokka_MAG1_2_452931_451399 or gnl_Prokka_MAG1_2_1581717_1583207

17. fatty-acid-CoA ligase (octadecenoate transport via vectoral Co-A coupling), EC 6.2.1.2, 6.2.1.3
   ATP [cytosol] + CoA [cytosol] + H+ [extracellular space] + octadecenoate [extracellular space] => H+ [cytosol] + AMP [cytosol] + PPi [cytosol] + Octadecenoyl-CoA [cytosol]
   Genes: gnl_Prokka_MAG1_2_134126_135658 or gnl_Prokka_MAG1_2_452931_451399 or gnl_Prokka_MAG1_2_1581717_1583207

18. fatty-acid-CoA ligase (hexanoate transport via vectoral Co-A coupling), EC 6.2.1.2, 6.2.1.3
   ATP [cytosol] + CoA [cytosol] + H+ [extracellular space] + Hexanoate [extracellular space] => 2 H+ [cytosol] + AMP [cytosol] + PPi [cytosol] + Hexanoyl-CoA [cytosol]
   Genes: gnl_Prokka_MAG1_2_134126_135658 or gnl_Prokka_MAG1_2_452931_451399 or gnl_Prokka_MAG1_2_1581717_1583207

19. fatty-acid-CoA ligase (octanoate transport via vectoral Co-A coupling), EC 6.2.1.2, 6.2.1.3
   ATP [cytosol] + CoA [cytosol] + H+ [extracellular space] + octanoate [extracellular space] => 2 H+ [cytosol] + AMP [cytosol] + PPi [cytosol] + Octanoyl-CoA [cytosol]
   Genes: gnl_Prokka_MAG1_2_134126_135658 or gnl_Prokka_MAG1_2_452931_451399 or gnl_Prokka_MAG1_2_1581717_1583207

20. octanoyl-CoA ligase, EC 6.2.1.2, 6.2.1.3
   ATP + CoA + octanoate => H+ + AMP + PPi + Octanoyl-CoA  (cytosol)
   Genes: gnl_Prokka_MAG1_2_134126_135658 or gnl_Prokka_MAG1_2_452931_451399 or gnl_Prokka_MAG1_2_1581717_1583207

21. fatty-acid--CoA ligase (octadecynoate), EC 6.2.1.2, 6.2.1.3
   ATP + CoA + octadecynoate => AMP + PPi + Octadecynoyl-CoA  (cytosol)
   Genes: gnl_Prokka_MAG1_2_134126_135658 or gnl_Prokka_MAG1_2_452931_451399 or gnl_Prokka_MAG1_2_1581717_1583207

22. acyl-coenzyme A ligase, EC 6.2.1.2, 6.2.1.3
   ATP + CoA + ocdca => H+ + AMP + PPi + strcoa  (cytosol)
   Genes: gnl_Prokka_MAG1_2_134126_135658 or gnl_Prokka_MAG1_2_452931_451399 or gnl_Prokka_MAG1_2_1581717_1583207

23. acyl-coenzyme A ligase, EC 6.2.1.2, 6.2.1.3
   ATP + CoA + ddca => H+ + AMP + PPi + Lauroyl-CoA  (cytosol)
   Genes: gnl_Prokka_MAG1_2_134126_135658 or gnl_Prokka_MAG1_2_452931_451399 or gnl_Prokka_MAG1_2_1581717_1583207

24. fatty-acid--CoA ligase (decanoate), peroxisomal, EC 6.2.1.2, 6.2.1.3
   ATP + CoA + Decanoate => H+ + AMP + PPi + Decanoyl-CoA  (cytosol)
   Genes: gnl_Prokka_MAG1_2_134126_135658 or gnl_Prokka_MAG1_2_452931_451399 or gnl_Prokka_MAG1_2_1581717_1583207

25. fatty-acid--CoA ligase (Iso-C16:1), EC 6.2.1.2, 6.2.1.3
   ATP + CoA + Fatty acid (Iso-C16:1) <=> H+ + AMP + PPi + Iso-C16:1 CoA  (cytosol)
   Genes: gnl_Prokka_MAG1_2_134126_135658 or gnl_Prokka_MAG1_2_452931_451399 or gnl_Prokka_MAG1_2_1581717_1583207

26. fatty-acid--CoA ligase (anteiso-C17:1), EC 6.2.1.2, 6.2.1.3
   ATP + CoA + Fatty acid (Anteiso-C17:1) <=> H+ + AMP + PPi + Anteiso-C17:1 CoA  (cytosol)
   Genes: gnl_Prokka_MAG1_2_134126_135658 or gnl_Prokka_MAG1_2_452931_451399 or gnl_Prokka_MAG1_2_1581717_1583207

27. fatty-acid--CoA ligase (Iso-C17:1), EC 6.2.1.2, 6.2.1.3
   ATP + CoA + Fatty acid (Iso-C17:1) <=> H+ + AMP + PPi + Iso-C17:1 CoA  (cytosol)
   Genes: gnl_Prokka_MAG1_2_134126_135658 or gnl_Prokka_MAG1_2_452931_451399 or gnl_Prokka_MAG1_2_1581717_1583207

28. fatty-acid--CoA ligase (Iso-C14:0), EC 6.2.1.2, 6.2.1.3
   ATP + CoA + fa1 => AMP + PPi + Iso-C14:0 CoA  (cytosol)
   Genes: gnl_Prokka_MAG1_2_134126_135658 or gnl_Prokka_MAG1_2_452931_451399 or gnl_Prokka_MAG1_2_1581717_1583207

29. fatty-acid--CoA ligase (anteiso-C15:0), EC 6.2.1.2, 6.2.1.3
   ATP + CoA + fa4 => AMP + PPi + Anteiso-C15:0 CoA  (cytosol)
   Genes: gnl_Prokka_MAG1_2_134126_135658 or gnl_Prokka_MAG1_2_452931_451399 or gnl_Prokka_MAG1_2_1581717_1583207

30. fatty-acid--CoA ligase (Iso-C15:0), EC 6.2.1.2, 6.2.1.3
   ATP + CoA + fa3 => AMP + PPi + Iso-C15:0 CoA  (cytosol)
   Genes: gnl_Prokka_MAG1_2_134126_135658 or gnl_Prokka_MAG1_2_452931_451399 or gnl_Prokka_MAG1_2_1581717_1583207

31. fatty-acid--CoA ligase (Iso-C16:0), EC 6.2.1.2, 6.2.1.3
   ATP + CoA + fa6 => AMP + PPi + Iso-C16:0 CoA  (cytosol)
   Genes: gnl_Prokka_MAG1_2_134126_135658 or gnl_Prokka_MAG1_2_452931_451399 or gnl_Prokka_MAG1_2_1581717_1583207

32. fatty-acid--CoA ligase (Iso-C17:0), EC 6.2.1.2, 6.2.1.3
   ATP + CoA + fa11 => AMP + PPi + Iso-C17:0 CoA  (cytosol)
   Genes: gnl_Prokka_MAG1_2_134126_135658 or gnl_Prokka_MAG1_2_452931_451399 or gnl_Prokka_MAG1_2_1581717_1583207

33. acyl coa transferase (c18:1(c9)), EC 6.2.1.2, 6.2.1.3
   ATP + CoA + Oleate => H+ + AMP + PPi + cis-octadec-9-enoyl-coa  (cytosol)
   Genes: gnl_Prokka_MAG1_2_134126_135658 or gnl_Prokka_MAG1_2_452931_451399 or gnl_Prokka_MAG1_2_1581717_1583207